Amino sugar and nucleotide sugar metabolism in Enterococcus hirae
Subsystem of 1354.41 (emmamglass/PATHGENN), a genome-scale metabolic model of Enterococcus hirae. It holds 15 reactions and 21 genes.
The model file names no subsystems; reactions are grouped by the subsystem or pathway that their identifiers have in BiGG, VMH, KEGG or MetaCyc, so a group may be only a fragment of its pathway.
The model names genes by KEGG entries, such as dor:Desor_5325. These are probably homologs, not this organism's own genes.

1. rxn07474 (rxn07474_c), EC 2.6.1.87, 2.6.1.92
   UDP-L-Ara4O + L-Glutamate <-> UDP-L-Ara4N + 2-Oxoglutarate  (cytosol)
   Genes: dor:Desor_5325

2. chitobiose N-acetylglucosaminohydrolase (rxn15005_c), EC 3.2.1.52
   Chitobiose + H2O <-> 2 N-Acetyl-beta-D-glucosamine  (cytosol)
   Genes: aaxa:NCTC10138_00181 or ehr:EHR_13275 or erm:EYR00_13265 or rbar:AWN76_000305 or vig:BKP57_05100 or ehr:EHR_10495

3. Protein-N(pai)-phosphohistidine:sugar N(pai)-phosphotransferase (rxn15535_c), EC 2.7.1.69
   N-Acetyl-beta-D-glucosamine + Protein N-pros-phosphohistidine <-> N-Acetyl-D-glucosamine 6-phosphate + Protein histidine  (cytosol)
   Genes: ehr:EHR_04610

4. N-Acetyl-D-glucosamine-6-phosphate amidohydrolase (rxn01484_c), EC 3.5.1.25
   N-Acetyl-D-glucosamine 6-phosphate + H2O <-> D-Glucosamine phosphate + Acetate  (cytosol)
   Genes: ehr:EHR_13115

5. Phosphoglucosamine Mutase (rxn32450_c), EC 5.4.2.10
   D-Glucosamine phosphate <-> D-Glucosamine1-phosphate  (cytosol)
   Genes: ehr:EHR_10670

6. Glucosamine-1-Phosphate N-Acetyltransferase (rxn30020_c), EC 2.3.1.157
   D-Glucosamine1-phosphate + Acetyl-CoA -> CoA + H+ + N-Acetyl-D-glucosamine1-phosphate  (cytosol)
   Genes: ehr:EHR_05620

7. Udp-N-Acetylglucosamine Diphosphorylase (rxn30068_c), EC 2.7.7.23
   N-Acetyl-D-glucosamine1-phosphate + UTP <-> PPi + UDP-N-acetylglucosamine  (cytosol)
   Genes: ehr:EHR_05620

8. Udp-N-Acetylglucosamine Hydro-Lyase (Inverting; Udp-2-Acetamido-2,6-Dideoxy-Beta-L-Arabino-Hexos-4-Ulose-Forming) (rxn16543_c), EC 4.2.1.115
   UDP-N-acetylglucosamine -> UDP-2-acetamido-2,6-dideoxy-beta-L-arabino-4-hexulose + H2O  (cytosol)
   Genes: halp:DOS48_05285 or mib:UY43_C0001G0711

9. Phosphoenolpyruvate:Udp-N-Acetyl-D-Glucosamine 1-Carboxyvinyl-Transferase (rxn00461_c), EC 2.5.1.7
   UDP-N-acetylglucosamine + Phosphoenolpyruvate -> UDP-N-acetylglucosamine enolpyruvate + Phosphate  (cytosol)
   Genes: ehr:EHR_07875 or ehr:EHR_08535

10. UDP-N-acetylmuramate:NADP+ oxidoreductase (rxn02285_c), EC 1.1.1.158, 1.3.1.98
   NADP + UDP-MurNAc <-> NADPH + H+ + UDP-N-acetylglucosamine enolpyruvate  (cytosol)
   Genes: ehr:EHR_01190

11. UDP-N-acetylmuramate:NADP+ oxidoreductase (rxn02284_c), EC 1.1.1.158, 1.3.1.98
   UDP-MurNAc + NAD <-> NADH + H+ + UDP-N-acetylglucosamine enolpyruvate  (cytosol)
   Genes: ehr:EHR_01190

12. UDP-N-acetyl-D-glucosamine 2-epimerase (rxn00297_c), EC 5.1.3.14
   UDP-N-acetylglucosamine <-> UDP-N-acetyl-D-mannosamine  (cytosol)
   Genes: ehr:EHR_14290

13. D-Glucosamine-6-Phosphate Aminohydrolase (Ketol Isomerizing) (rxn15061_c), EC 3.5.99.6
   H2O + D-Glucosamine phosphate <-> NH3 + 6-O-phosphonato-beta-D-fructofuranose  (cytosol)
   Genes: ehr:EHR_02485

14. N-Acetyl-D-glucosamine 6-phosphate 2-epimerase (rxn01506_c), EC 5.1.3.9
   N-Acetyl-D-glucosamine 6-phosphate <-> N-Acetylmannosamine 6-phosphate  (cytosol)
   Genes: ehr:EHR_01605

15. N-Acetylmuramate 6-Phosphate Hydro-Lyase (N-Acetyl-D-Glucosamine 6-Phosphate Forming) (rxn15745_c), EC 4.2.1.126
   2-acetamido-3-O-[(1R)-1-carboxylatoethyl]-2-deoxy-6-O-phosphonato-beta-D-glucopyranose + H2O <-> D-Lactate + N-Acetyl-D-glucosamine 6-phosphate  (cytosol)
   Genes: esj:SJ05684_c35080 or ehr:EHR_01320

Genes: dor:Desor_5325, halp:DOS48_05285, mib:UY43_C0001G0711, ehr:EHR_13115, ehr:EHR_05620, ehr:EHR_07875, ehr:EHR_08535, aaxa:NCTC10138_00181, ehr:EHR_13275, erm:EYR00_13265, rbar:AWN76_000305, vig:BKP57_05100, ehr:EHR_10495, ehr:EHR_01605, esj:SJ05684_c35080, ehr:EHR_01320, ehr:EHR_04610, ehr:EHR_14290, ehr:EHR_01190, ehr:EHR_10670, ehr:EHR_02485